Squalene and cholesterol synthesis in Mus musculus
Subsystem of Mus musculus (SchroederLabWSU/ecMMU1868-TPS), a genome-scale metabolic model of Mus musculus. It holds 8 reactions and 6 genes.

- Desmosterol [endoplasmic_reticulum] + H+ [endoplasmic_reticulum] + NADPH [endoplasmic_reticulum] + 11.921 prot_Q8VCH6 [cytoplasm] -> Cholesterol [endoplasmic_reticulum] + NADP+ [endoplasmic_reticulum]. Desmosterol Reductase, encoded by Dhcr24.
- ATP + (R)-Mevalonate + 0.0185303 prot_A0A0G2JDI0 -> (R)-5-Phosphonatomevalonate + ADP + H+ in the cytoplasm. Mevalonate kinase  atp (EC 2.7.1.36), encoded by Mvk. Rhea 17065, 17066; KEGG R02245; MetaNetX MNXR101495.
- (R)-5-Phosphonatomevalonate + ATP + 0.488644 prot_D3YXP6 -> (R)-5-Diphosphomevalonate + ADP in the cytoplasm. Phosphomevalonate kinase (EC 2.7.4.2), encoded by Pmvk. Rhea 16341, 16342; KEGG R03245; MetaNetX MNXR103043.
- (R)-5-Diphosphomevalonate + ATP + 31.5657 prot_Q3UYC1 -> ADP + CO2 + Isopentenyl Diphosphate + Orthophosphate in the cytoplasm. Diphosphomevalonate decarboxylase (EC 4.1.1.33), encoded by Mvd. Rhea 23732, 23733; KEGG R01121; MetaNetX MNXR97776.
- Isopentenyl Diphosphate + 0.000301719 prot_G3XA48 -> Dimethylallyl Diphosphate in the cytoplasm. Isopentenyl-diphosphate D-isomerase (EC 5.3.3.2), encoded by Idi1. Rhea 23284, 23285; KEGG R01123; MetaNetX MNXR100796.
- Dimethylallyl Diphosphate + 0.000301719 prot_G3XA48 -> Isopentenyl Diphosphate in the cytoplasm. Isopentenyl-diphosphate D-isomerase (reversible) (EC 5.3.3.2), encoded by Idi1. Rhea 23284, 23285; KEGG R01123; MetaNetX MNXR100796.
- Isopentenyl Diphosphate + 0.000247724 prot_Q8BFZ6 -> Dimethylallyl Diphosphate in the cytoplasm. Isopentenyl-diphosphate D-isomerase (EC 5.3.3.2), encoded by Idi2. Rhea 23284, 23285; KEGG R01123; MetaNetX MNXR100796.
- Dimethylallyl Diphosphate + 0.000247724 prot_Q8BFZ6 -> Isopentenyl Diphosphate in the cytoplasm. Isopentenyl-diphosphate D-isomerase (reversible) (EC 5.3.3.2), encoded by Idi2. Rhea 23284, 23285; KEGG R01123; MetaNetX MNXR100796.

Genes: Mvd, Dhcr24, Idi1, Idi2, Mvk, Pmvk